Lactobacillus curieae CCTCC M 2011381 (Tjmoutinho/Lactobacillus): genome-scale metabolic model of Lentilactobacillus curieae
File 1138822.4.xml in the GitHub repository Tjmoutinho/Lactobacillus.

The model has 1091 reactions, 1146 metabolites and 553 genes. Metabolites by compartment: cytosol 1048, extracellular 98.
The model file names no subsystems; reactions are grouped by the subsystem or pathway that their identifiers have in BiGG, VMH, KEGG or MetaCyc, so a group may be only a fragment of its pathway.

Subsystems (reactions, genes):
- Reactions with no subsystem: 284, 203
- Transport: 105, 91
- Exchange and demand reactions: 99, 0
- Purine metabolism: 58, 45
- Pyrimidine metabolism: 47, 42
- Porphyrin and chlorophyll metabolism: 27, 4
- Arginine and proline metabolism: 20, 16
- Glycolysis / Gluconeogenesis: 19, 27
- Fatty acid biosynthesis: 18, 4
- Glycine, serine and threonine metabolism: 17, 25
- Pentose and glucuronate interconversions: 15, 20
- Cysteine and methionine metabolism: 15, 13
- Pentose phosphate pathway: 15, 21
- Galactose metabolism: 14, 12
- Amino sugar and nucleotide sugar metabolism: 13, 12
- Histidine metabolism: 12, 11
- Phenylalanine, tyrosine and tryptophan biosynthesis: 12, 12
- Pantothenate and CoA biosynthesis: 11, 8
- Alanine, aspartate and glutamate metabolism: 11, 13
- One carbon pool by folate: 11, 7
- Nicotinate and nicotinamide metabolism: 11, 9
- Folate biosynthesis: 10, 6
- Starch and sucrose metabolism: 10, 8
- Terpenoid backbone biosynthesis: 10, 10
- Glycerophospholipid metabolism: 9, 9
- Propanoate metabolism: 8, 9
- Pyruvate metabolism: 8, 12
- Peptidoglycan biosynthesis: 7, 4
- Lysine biosynthesis: 7, 4
- Vitamin B6 metabolism: 7, 6
- Glyoxylate and dicarboxylate metabolism: 7, 6
- Naphthalene degradation: 7, 6
- Ubiquinone and other terpenoid-quinone biosynthesis: 7, 5
- Primary bile acid biosynthesis: 6, 4
- Thiamine metabolism: 6, 6
- Fatty acid elongation: 6, 1
- Anthocyanin biosynthesis: 6, 1
- Fructose and mannose metabolism: 5, 6
- Glycerolipid metabolism: 4, 9
- Streptomycin biosynthesis: 4, 6
- Atrazine degradation: 4, 3
- Retinol metabolism: 4, 6
- Valine, leucine and isoleucine degradation: 4, 2
- Butanoate metabolism: 4, 4
- Glutathione metabolism: 4, 4
- Citrate cycle (TCA cycle): 3, 2
- Methane metabolism: 3, 5
- Geraniol degradation: 3, 1
- Riboflavin metabolism: 3, 2
- superpathway of chorismate metabolism: 3, 1
- Drug metabolism - cytochrome P450: 3, 5
- D-Glutamine and D-glutamate metabolism: 3, 3
- Limonene and pinene degradation: 2, 1
- beta-Alanine metabolism: 2, 2
- Ascorbate and aldarate metabolism: 2, 3
- Taurine and hypotaurine metabolism: 2, 3
- Inositol phosphate metabolism: 2, 1
- Phenylalanine metabolism: 2, 2
- Fatty Acid Degradation: 2, 6
- Steroid biosynthesis: 2, 1
- Sphingolipid metabolism: 2, 2
- Arachidonic acid metabolism: 2, 1
- Ether lipid metabolism: 2, 1
- Polycyclic aromatic hydrocarbon degradation: 2, 1
- Lysine degradation: 2, 1
- Chloroalkane and chloroalkene degradation: 2, 5
- Carbon fixation in photosynthetic organisms: 2, 3
- Tryptophan metabolism: 2, 1
- D-Alanine metabolism: 2, 2
- Carotenoid biosynthesis: 2, 2
- Zeatin biosynthesis: 2, 1
- Drug metabolism - other enzymes: 2, 2
- Tyrosine metabolism: 2, 7
- S-adenosyl-L-methionine cycle I: 1, 1
- superpathway of purines degradation in plants: 1, 1
- homospermidine biosynthesis: 1, 1
- (aminomethyl)phosphonate degradation: 1, 1
- Tropane, piperidine and pyridine alkaloid biosynthesis: 1, 1
- Phosphonate and phosphinate metabolism: 1, 1
- 2-deoxy-D-glucose 6-phosphate degradation: 1, 1
- pyruvate fermentation to opines: 1, 1
- poly(ribitol phosphate) wall teichoic acid biosynthesis I (B. subtilis): 1, 1
- fructan biosynthesis: 1, 1
- glycerol degradation I: 1, 1
- citrate lyase activation: 1, 1
- Clavulanic acid biosynthesis: 1, 2
- Synthesis and degradation of ketone bodies: 1, 1
- 1,3-propanediol biosynthesis (engineered): 1, 1
- Lipoic acid metabolism: 1, 2
- Flavone and flavonol biosynthesis: 1, 1
- rubber biosynthesis: 1, 1
- Nitrogen metabolism: 1, 1
- sophoraflavanone G biosynthesis: 1, 1
- heterolactic fermentation: 1, 2
- ATP biosynthesis: 1, 4
- Lipopolysaccharide biosynthesis: 1, 1
- superpathway of methylglyoxal degradation: 1, 3
- dibenzothiophene desulfurization: 1, 1
- Cyanoamino acid metabolism: 1, 1
- ophiobolin F biosynthesis: 1, 1
- Metabolism of xenobiotics by cytochrome P450: 1, 5
- Glycosphingolipid biosynthesis - ganglio series: 1, 1
- Benzoate degradation: 1, 1
- L-methionine salvage from L-homocysteine: 1, 2
- L-lysine biosynthesis V: 1, 1
- Sesquiterpenoid and triterpenoid biosynthesis: 1, 1
- C5-Branched dibasic acid metabolism: 1, 1
- sedoheptulose bisphosphate bypass: 1, 2
- pentose phosphate pathway (oxidative branch) I: 1, 1
- superpathway of pentose and pentitol degradation: 1, 1
- L-leucine degradation I: 1, 0
- enterobacterial common antigen biosynthesis: 1, 0
- L-isoleucine degradation I: 1, 0

Biomass reaction GramPositiveBiomass auto biomass: 41.2914 ATP + 0.00793966 NAD + 0.00793966 NADP + 0.00793966 CoA + 0.00793966 FAD + 0.00793966 Pyridoxal phosphate + 0.00793966 S-Adenosyl-L-methionine + 0.261005 L-Glutamate + 0.00793966 Heme + 0.00793966 Mn2+ + 0.409331 Glycine + 0.00793966 Zn2+ + 0.267561 L-Alanine + 0.0424026 GTP + 0.323695 L-Lysine + 0.148326 L-Aspartate + 0.00793966 GSH + 0.00793966 Sulfate + 0.193398 L-Arginine + 0.0261242 CTP + 0.261005 L-Glutamine + 0.216753 L-Serine + 0.00793966 TPP + 0.00793966 Cu2+ + 0.113498 L-Methionine + 0.0282247 UTP + 0.00793966 Ca2+ + 0.0544956 L-Tryptophan + 0.176189 L-Phenylalanine + 41.257 H+ + 0.11104 L-Tyrosine + 0.056954 L-Cysteine + 0.00793966 Tetrahydrofolate + 0.00793966 Cl- + 0.34746 L-Leucine + 0.0162279 dATP + 0.00793966 Putrescine + 0.0819482 L-Histidine + 0.161028 L-Proline + 0.148326 L-Asparagine + 0.00793966 Co2+ + 0.307716 L-Valine + 0.186842 L-Threonine + 0.00793966 Calomide + 0.00793966 10-Formyltetrahydrofolate + 0.00793966 K+ + 0.00793966 Riboflavin + 0.0106484 dGTP + 0.00793966 Mg + 0.00793966 Spermidine + 0.270429 L-Isoleucine + 0.00793966 5-Methyltetrahydrofolate + 0.0106484 dCTP + 0.0162279 TTP + 0.00793966 Siroheme + 0.00180606 Bactoprenyl diphosphate + 0.00793966 Fe2+ + 0.00793966 fe3 + 0.00180606 tcam + 0.00793966 ACP + 0.00793966 2-Demethylmenaquinone 8 + 0.00793966 Menaquinone 8 + 0.00858713 phosphatidylethanolamine dioctadecanoyl + 0.00858713 Phosphatidylglycerol dioctadecanoyl + 0.00793966 Ubiquinone-8 + 0.00180606 Peptidoglycan polymer (n subunits) + 0.00180606 glycerol teichoic acid (n=45), linked, unsubstituted + 0.00180606 glycerol teichoic acid (n=45), linked, D-ala substituted + 0.00180606 glycerol teichoic acid (n=45), linked, glucose substituted + 0.00858713 Diisoheptadecanoylphosphatidylethanolamine + 0.00858713 Dianteisoheptadecanoylphosphatidylethanolamine + 0.00858713 Diisoheptadecanoylphosphatidylglycerol + 0.00858713 Dianteisoheptadecanoylphosphatidylglycerol + 0.00180606 Stearoyllipoteichoic acid (n=24), linked, unsubstituted + 0.00180606 Isoheptadecanoyllipoteichoic acid (n=24), linked, unsubstituted + 0.00180606 Anteisoheptadecanoyllipoteichoic acid (n=24), linked, unsubstituted + 0.00180606 Stearoyllipoteichoic acid (n=24), linked, glucose substituted + 0.00180606 Isoheptadecanoyllipoteichoic acid (n=24), linked, glucose substituted + 0.00180606 Anteisoheptadecanoyllipoteichoic acid (n=24), linked, glucose substituted + 0.00180606 Stearoyllipoteichoic acid (n=24), linked, N-acetyl-D-glucosamine + 0.00180606 Isoheptadecanoyllipoteichoic acid (n=24), linked, N-acetyl-D-glucosamine + 0.00180606 Anteisoheptadecanoyllipoteichoic acid (n=24), linked, N-acetyl-D-glucosamine + 0.00180606 Stearoyllipoteichoic acid (n=24), linked, D-alanine substituted + 0.00180606 Isoheptadecanoyllipoteichoic acid (n=24), linked, D-alanine substituted + 0.00180606 Anteisoheptadecanoyllipoteichoic acid (n=24), linked, D-alanine substituted + 0.00858713 Stearoylcardiolipin (B. subtilis) + 0.00858713 Isoheptadecanoylcardiolipin (B. subtilis) + 0.00858713 Anteisoheptadecanoylcardiolipin (B. subtilis) + Protein biosynthesis + DNA replication + RNA transcription => 45.354 H2O + 41.257 ADP + 41.2491 Phosphate + 0.184899 PPi + 0.00793966 Dimethylbenzimidazole + 0.00793966 Cobinamide + Biomass + 0.00793966 apo-ACP + 0.00722423 Peptidoglycan polymer (n-1 subunits)